One subsystem of B_thetaiotaomicron_VPI5482 (cumbof/muODE), a genome-scale metabolic model of an organism or community that the file does not name: 16 reactions and 15 genes.

1. (S)-malate:NAD+ oxidoreductase, EC 1.1.1.37
   NAD + L-Malate <=> H+ + NADH + Oxaloacetate  (cytosol)
   Genes: NC_004663_1_4014

2. (S)-Lactate:NAD+ oxidoreductase, EC 1.1.1.27
   NAD + L-Lactate <=> Pyruvate + H+ + NADH  (cytosol)
   Genes: NC_004663_1_4574

3. (R)-Methylmalonyl-CoA CoA-carbonylmutase, EC 5.4.99.2
   L-methylmalonyl-CoA <=> Succinyl-CoA  (cytosol)
   Genes: NC_004663_1_2146 and NC_004663_1_2147

4. Propanoyl-CoA: succinate CoA-transferase, EC 2.8.3.27
   Succinate + Propionyl-CoA <=> Succinyl-CoA + Propionate  (cytosol)
   Genes: NC_004663_1_3271

5. (S)-malate hydro-lyase (fumarate-forming), EC 4.2.1.2
   L-Malate <=> H2O + Fumarate  (cytosol)
   Genes: NC_004663_1_2315 or NC_004663_1_2812

6. fumarate reductase, EC 1.3.5.1
   Fumarate + Menaquinol 8 => Succinate + Menaquinone 8  (cytosol)
   Genes: NC_004663_1_3262

7. fumarate reductase complex (i.e. FRD, involved in anaerobic respiration, repressed in aerobic respiration), EC 1.3.5.1
   Succinate + Ubiquinone-8 => Fumarate + Ubiquinol-8  (cytosol)
   Genes: NC_004663_1_3262

8. fumarate reductase, EC 1.3.5.1
   Fumarate + 2-Demethylmenaquinol 8 => Succinate + 2-Demethylmenaquinone 8  (cytosol)
   Genes: NC_004663_1_3262

9. Succinic dehydrogenase, EC 1.3.5.1
   Succinate + Ubiquinone-6 => Fumarate + Ubiquinol-6  (cytosol)
   Genes: NC_004663_1_3262

10. fumarate reductase, EC 1.3.5.1
   Fumarate + Menaquinol6 => Succinate + Menaquinone6  (cytosol)
   Genes: NC_004663_1_3262

11. succinate dehydrogenase (menaquinol 7:0 proton), EC 1.3.5.1
   Fumarate [cytosol] + mql7 [extracellular space] <=> Succinate [cytosol] + Menaquinone 7 [extracellular space]
   Genes: NC_004663_1_3262

12. succinate dehydrogenase (methylmenaquinol 7: 0proton), EC 1.3.5.1
   Fumarate [cytosol] + methymenaquinol 7 [extracellular space] => Succinate [cytosol] + methylmenaquinone 7 [extracellular space]
   Genes: NC_004663_1_3262

13. Methylmalonyl-CoA epimerase, EC 5.1.99.1
   L-methylmalonyl-CoA <=> D-methylmalonyl-CoA  (cytosol)

14. 3-Mercaptolactate:NAD+ oxidoreductase, EC 1.1.1.27
   NAD + 3-Mercaptolactate <=> H+ + NADH + Mercaptopyruvate  (cytosol)
   Genes: NC_004663_1_4574

15. 3-(3,5-Diiodo-4-hydroxyphenyl)lactate:NAD+ oxidoreductase, EC 1.1.1.37
   NAD + 3-(3,5-Diiodo-4-hydroxyphenyl)lactate <=> H+ + NADH + 3,5-Diiodo-4-hydroxyphenylpyruvate  (cytosol)
   Genes: NC_004663_1_4014

16. methylmalonyl-CoA carboxy-lyase, EC 4.1.1.9
   H+ + L-methylmalonyl-CoA => CO2 + Propionyl-CoA  (cytosol)
   Genes: ((NC_004663_1_1487 or NC_004663_1_1729 or NC_004663_1_1966) and (NC_004663_1_1732 or NC_004663_1_1739)) or NC_004663_1_2842 or NC_004663_1_3443

Subsystem: PWY-8086-GS